Nicotinate and nicotinamide metabolism - Synechococcus sp. CC9902
KEGG pathway sye00760
Organism: Synechococcus sp. CC9902 (Prokaryotes > Bacteria > Cyanobacteriota > Synechococcus)
The steps and any description are KEGG's general ones. This genome's genes are matched to them by orthology.
Class: Metabolism > Metabolism of cofactors and vitamins

[NAD biosynthesis, aspartate => quinolinate => NAD (module M00115, complete in this genome)]
(1) L-Aspartate => Iminoaspartate. L-Aspartate + Oxygen <=> Iminoaspartate + Hydrogen peroxide (R00481, EC 1.4.3.16). Catalysed by L-aspartate oxidase: Syncc9902_0355.
(2) Iminoaspartate => Quinolinate. Quinolinate + 2 H2O + Orthophosphate <=> Iminoaspartate + Glycerone phosphate (R04292, EC 2.5.1.72). Catalysed by quinolinate synthase: Syncc9902_1044.
(3) Quinolinate => Nicotinate D-ribonucleotide. Nicotinate D-ribonucleotide + Diphosphate + CO2 <=> Quinolinate + 5-Phospho-alpha-D-ribose 1-diphosphate (R03348, EC 2.4.2.19). Catalysed by nicotinate-nucleotide pyrophosphorylase (carboxylating): Syncc9902_2135.
(4) Nicotinate D-ribonucleotide <=> Deamino-NAD+. ATP + Nicotinate D-ribonucleotide <=> Diphosphate + Deamino-NAD+ (R03005, EC 2.7.7.18). Catalysed by nicotinate-nucleotide adenylyltransferase: Syncc9902_0496.
(5) Deamino-NAD+ => NAD+. ATP + Deamino-NAD+ + L-Glutamine + H2O <=> AMP + Diphosphate + NAD+ + L-Glutamate (R00257, EC 6.3.5.1). Catalysed by NAD+ synthase (glutamine-hydrolysing): Syncc9902_0495.

[Further reactions]
  Nicotinate D-ribonucleotide => Nicotinate D-ribonucleoside. Nicotinate D-ribonucleotide + H2O <=> Nicotinate D-ribonucleoside + Orthophosphate (R03346, EC 3.1.3.5). Catalysed by 5'/3'-nucleotidase: Syncc9902_1499.
  Nicotinamide D-ribonucleotide <=> NAD+. ATP + Nicotinamide D-ribonucleotide <=> Diphosphate + NAD+ (R00137, EC 2.7.7.18). Catalysed by nicotinate-nucleotide adenylyltransferase: Syncc9902_0496.
  NAD+ => NADP+. ATP + NAD+ <=> ADP + NADP+ (R00104, EC 2.7.1.23). Catalysed by NAD+ kinase: Syncc9902_0284, Syncc9902_1495.
  NAD+ <=> NADP+. NADPH + NAD+ + H+ <=> NADP+ + NADH + H+ (R13176, EC 7.1.1.1). Catalysed by proton-translocating NAD(P)+ transhydrogenase subunit alpha: Syncc9902_0684, Syncc9902_0685; proton-translocating NAD(P)+ transhydrogenase subunit beta: Syncc9902_0686.
  Nicotinamide D-ribonucleotide => Nicotinamide-beta-riboside. Nicotinamide D-ribonucleotide + H2O <=> Nicotinamide-beta-riboside + Orthophosphate (R02323, EC 3.1.3.5). Catalysed by 5'/3'-nucleotidase: Syncc9902_1499.

[Modules complete in this genome]
  NAD biosynthesis, aspartate => quinolinate => NAD (M00115)
